# Phosphatidylethanolamine Biosynthesis PE(20:3(5Z,8Z,11Z)/18:1(9Z)) (SMP0015497, PW016369)

Organism: Homo sapiens
Category: Metabolic

## Reactions and transport
1. Ethanolamine + Adenosine triphosphate => Adenosine diphosphate + Hydrogen Ion + O-Phosphoethanolamine; catalyst: Choline kinase alpha (CHKA); EC 2.7.1.82
2. Cytidine triphosphate + O-Phosphoethanolamine => CDP-Ethanolamine + Pyrophosphate; catalyst: Ethanolamine-phosphate cytidylyltransferase (PCYT2); EC 2.7.7.14
3. CDP-Ethanolamine + DG(20:3(5Z,8Z,11Z)/18:1(9Z)/0:0) => Cytidine monophosphate + PE(20:3(5Z,8Z,11Z)/18:1(9Z)); catalyst: Choline/ethanolaminephosphotransferase 1 (CEPT1)
4. L-Serine + PC(20:3(5Z,8Z,11Z)/18:1(9Z)) => PS(20:3(5Z,8Z,11Z)/18:1(9Z)) + Choline; catalyst: Phosphatidylserine synthase 1 (PTDSS1); EC 2.7.8.-
5. PS(20:3(5Z,8Z,11Z)/18:1(9Z)) => PE(20:3(5Z,8Z,11Z)/18:1(9Z)) + Carbon dioxide; catalyst: Phosphatidylserine decarboxylase proenzyme (PISD)

## Linked pathways
Phosphatidylcholine Biosynthesis via PC(20:3(5Z,8Z,11Z)/18:1(9Z))

## Proteins
Phosphatidylserine synthase 1 (PTDSS1, P48651); Phosphatidylserine decarboxylase proenzyme (PISD, Q9UG56); Ethanolamine-phosphate cytidylyltransferase (PCYT2, Q99447); Choline/ethanolaminephosphotransferase 1 (CEPT1, Q9Y6K0); Choline kinase alpha (CHKA, P35790)

## Metabolites
Adenosine diphosphate; Adenosine triphosphate; CDP-Ethanolamine; Carbon dioxide; Choline; Cytidine monophosphate; Cytidine triphosphate; DG(20:3(5Z,8Z,11Z)/18:1(9Z)/0:0); Ethanolamine; Hydrogen Ion; L-Serine; O-Phosphoethanolamine; PC(20:3(5Z,8Z,11Z)/18:1(9Z)); PE(20:3(5Z,8Z,11Z)/18:1(9Z)); PS(20:3(5Z,8Z,11Z)/18:1(9Z)); Pyrophosphate

## Description
Phosphatidylethanolamines (PE) are a class of phospholipids that incorporate a phosphoric acid headgroup into a diacylglycerol backbone. They are the second most abundant phospholipid in eukaryotic cell membranes, and contrary to phosphatidylcholine, it is concentrated with phosphatidylserine in the cell membrane's inner leaflet. In Homo sapiens, there exist two phosphatidylethanolamine biosynthesis pathways. In the visualization, all enzymes that are dark green in colour are membrane-localized. The first pathway synthesizes phosphatidylethanolamine from ethanolamine via the Kennedy pathway. First, the cytosol-localized enzyme choline/ethanolamine kinase catalyzes the conversion of choline into phosphocholine. Second, choline-phosphate cytidylyltransferase, localized to the endoplasmic reticulum membrane, catalyzes the conversion of phosphocholine to CDP-choline. Last, choline/ethanolaminephosphotransferase catalyzes phosphatidylcholine biosynthesis from CDP-choline. It requires either magnesium or manganese ions as cofactors. Phosphatidylethanolamine is also synthesized from phosphatidylserine at the mitochondrial inner membrane by phosphatidylserine decarboxylase. Phosphatidylserine, itself, is synthesized using a base-exchange reaction with phosphatidylcholine. This reaction is catalyzed by phosphatidylserine synthase which is located in the endoplasmic reticulum membrane.

## References
PMID 22791820, PMID 10893425, PMID 19915674, PMID 1618328, PMID 16554811, PMID 15489334, PMID 9083101, PMID 14702039